Cardiolipin Biosynthesis CL(16:0/20:1(13Z)/16:0/20:1(11Z)) (PW012628)

Organism: Saccharomyces cerevisiae S288C
Source: YMDB

Proteins
Probable 1-acyl-sn-glycerol-3-phosphate acyltransferase (SLC1, YDL052C, P33333); Glycerol-3-phosphate O-acyltransferase 1 (GPT1, YBL011W, P32784); Glycerol-3-phosphate O-acyltransferase 2 (GPT2, YKR067W, P36148); Lysophospholipid acyltransferase (ALE1, YOR175C, Q08548); CDP-diacylglycerol--glycerol-3-phosphate 3-phosphatidyltransferase (PGS1, YCL004W, P25578); Phosphatidate cytidylyltransferase (CDS1, YBR029C, P38221); Cardiolipin synthase (CRD1, YDL142C, Q07560); Lipase 5 (TGL5, YOR081C, Q12043); Lipase 4 (TGL4, YKR089C, P36165); Phosphatidylglycerophosphatase GEP4, mitochondrial (GEP4, YHR100C, P38812); Taz1p (N1NWI7); Cld1p (N1P9W4); Mitochondrial distribution and morphology protein 35 (MDM35, YKL053C-A, O60200); Mitochondrial distribution and morphology protein 10 (MDM10, YAL010C, P18409); Maintenance of mitochondrial morphology protein 1 (MMM1, YLL006W, P41800); Mitochondrial distribution and morphology protein 34 (MDM34, YGL219C, P53083); Phosphatidate cytidylyltransferase, mitochondrial (TAM41, YGR046W, P53230); Protein UPS1, mitochondrial (UPS1, YLR193C, Q05776); Lysophosphatidic acid:oleoyl-CoA acyltransferase 1 (LOA1, YPR139C, Q06508); Mitochondrial distribution and morphology protein 12 (MDM12, YOL009C, Q92328)

Metabolites
Coenzyme A; Glycerol 3-phosphate; Pyrophosphate; LPA(16:0/0:0); Cytidine triphosphate; Palmityl-CoA; Dihydroxyacetone phosphate; Cytidine monophosphate; NADPH; NADP; hexadec-2-enoyl-CoA; palmitoyl-CoA; hydron; water; phosphate; PA(16:0/16:1(9Z)); CL(16:0/20:1(13Z)/16:0/20:1(11Z)); 1-MLCL(0:0/16:0/16:0/16:0); 2-MLCL(16:0/16:0/16:0/0:0); CDP-DG(16:0/20:1(11Z)); CDP-DG(16:0/20:1(13Z)); PA(16:0/20:1(13Z)); PGP(16:0/20:1(13Z)); PG(16:0/20:1(13Z)); Glycerone phosphate

Reactions of these enzymes among the pathway's metabolites
1. PA(16:0/20:1(13Z)) + Hydrogen Ion + Cytidine triphosphate => Pyrophosphate + CDP-DG(16:0/20:1(13Z)); enzyme: Phosphatidate cytidylyltransferase (CDS1), Phosphatidate cytidylyltransferase, mitochondrial (TAM41)
2. CDP-DG(16:0/20:1(13Z)) + Glycerol 3-phosphate => PGP(16:0/20:1(13Z)) + Hydrogen Ion + Cytidine monophosphate; enzyme: CDP-diacylglycerol--glycerol-3-phosphate 3-phosphatidyltransferase (PGS1)
3. PGP(16:0/20:1(13Z)) + Water => Phosphate + PG(16:0/20:1(13Z)); enzyme: Phosphatidylglycerophosphatase GEP4, mitochondrial (GEP4)
4. PG(16:0/20:1(13Z)) + CDP-DG(16:0/20:1(11Z)) => Cytidine monophosphate + Hydrogen Ion + CL(16:0/20:1(13Z)/16:0/20:1(11Z)); enzyme: Cardiolipin synthase (CRD1)
5. CL(16:0/20:1(13Z)/16:0/20:1(11Z)) => 1-MLCL(0:0/16:0/16:0/16:0); enzyme: Cld1p (N1P9W4)
6. 2-MLCL(16:0/16:0/16:0/0:0) => CL(16:0/20:1(13Z)/16:0/20:1(11Z)); enzyme: Taz1p (N1NWI7)